De Novo Triacylglycerol Biosynthesis TG(14:1(9Z)/22:2(13Z,16Z)/24:1(15Z)) (SMP0064722, PW065732)

Organism: Mus musculus
Category: Metabolic

Description:
A triglyceride (TG, triacylglycerol, TAG, or triacylglyceride) is an ester derived from glycerol and three fatty acids. Triglycerides are the main constituents of body fat in humans and other animals, as well as vegetable fat. They are also present in the blood to enable the bidirectional transference of adipose fat and blood glucose from the liver, and are a major component of human skin oils (Wikipedia). De novo biosynthesis of triglycerides is also known as the phosphatidic acid pathway, and it is mainly associated with the liver and adipose tissue. All membrane-localized enzymes are coloured dark green in the image. First, dihydroxyacetone phosphate (or glycerone phosphate) from glycolysis is used by the cytosolic enzyme glycerol-3-phosphate dehydrogenase [NAD(+)] to synthesize sn-glycerol 3-phosphate. Second, the mitochondrial outer membrane enzyme glycerol-3-phosphate acyltransferase esterifies an acyl-group to the sn-1 position of sn-glycerol 3-phosphate to form 1-acyl-sn-glycerol 3-phosphate (lysophosphatidic acid or LPA). The next three steps are localized to the endoplasmic reticulum membrane. The enzyme 1-acyl-sn-glycerol-3-phosphate acyltransferase converts LPA into phosphatidic acid (1,2-diacyl-sn-glycerol 3-phosphate) by esterifying an acyl-group to the sn-2 position of the glycerol backbone. Next, magnesium-dependent phosphatidate phosphatase catalyzes the conversion of phosphatidic acid into diacylglycerol. Last, the enzyme diacylglycerol O-acyltransferase synthesizes triacylglycerol from diacylglycerol and a fatty acyl-CoA.

Reactions and transport:
1. NADH + Dihydroxyacetone phosphate + Hydrogen Ion => NAD + Glycerol 3-phosphate; enzyme: Glycerol-3-phosphate dehydrogenase [NAD(+)], cytoplasmic (Gpd1)
2. Myristoleoyl-CoA + Glycerol 3-phosphate => Coenzyme A + LPA(14:1(9Z)/0:0); enzyme: Glycerol-3-phosphate acyltransferase 1, mitochondrial (Gpam)
3. Transport: LPA(14:1(9Z)/0:0) [Mitochondrial Outer Membrane] => LPA(14:1(9Z)/0:0) [Endoplasmic Reticulum Membrane]
4. LPA(14:1(9Z)/0:0) + Docosadienoyl-CoA => Coenzyme A + PA(14:1(9Z)/22:2(13Z,16Z)); enzyme: 1-acyl-sn-glycerol-3-phosphate acyltransferase beta (Agpat2)
5. PA(14:1(9Z)/22:2(13Z,16Z)) + Water => DG(14:1(9Z)/22:2(13Z,16Z)/0:0) + Phosphate; enzyme: Phosphatidate phosphatase LPIN1 (Lpin1)
6. Nervonoyl-CoA + DG(14:1(9Z)/22:2(13Z,16Z)/0:0) => Coenzyme A + TG(14:1(9Z)/22:2(13Z,16Z)/24:1(15Z)); enzyme: Diacylglycerol O-acyltransferase 1 (Dgat1)

Linked pathways:
Glycolysis via Dihydroxyacetone phosphate

Proteins:
Diacylglycerol O-acyltransferase 1 (Dgat1, Q9Z2A7); Glycerol-3-phosphate acyltransferase 1, mitochondrial (Gpam, Q61586); Phosphatidate phosphatase LPIN1 (Lpin1, Q91ZP3); 1-acyl-sn-glycerol-3-phosphate acyltransferase beta (Agpat2, Q8K3K7); Glycerol-3-phosphate dehydrogenase [NAD(+)], cytoplasmic (Gpd1, P13707)

Metabolites:
Coenzyme A; DG(14:1(9Z)/22:2(13Z,16Z)/0:0); Dihydroxyacetone phosphate; Docosadienoyl-CoA; Glycerol 3-phosphate; Hydrogen Ion; LPA(14:1(9Z)/0:0); Myristoleoyl-CoA; NAD; NADH; Nervonoyl-CoA; PA(14:1(9Z)/22:2(13Z,16Z)); Phosphate; TG(14:1(9Z)/22:2(13Z,16Z)/24:1(15Z)); Water